Galactoglycerolipid metabolism in an organism that the file does not name (part 1 of 3)
Subsystem of OptFlux repository model iLB1027_lipid, a genome-scale metabolic model of an organism that the file does not name. It holds 287 reactions and 17 genes.
The model file names no subsystems; reactions are grouped by the subsystem or pathway that their identifiers have in BiGG, VMH, KEGG or MetaCyc, so a group may be only a fragment of its pathway.

1. CDP-diacylglycerol synthase (18:1(9Z)/16:0) chloroplast
   H+ + CTP + 1-9-Octadecenoyl-2-Hexadecanoyl-sn-glycerol-3-phosphate => Diphosphate + CDP-1,2-diacyl-sn-glycerol(18:1(9Z)/16:0)  (chloroplast)
   Genes: G_304481

2. Galactolipid galactosyltransferase(18:1(9Z)/16:1(9Z))
   2 1,2-Diacyl-3-O-galactosyl-sn-glycerol(18:1(9Z)/16:1(9Z)) => Digalactosyl-diacylglycerol(18:1(9Z)/16:1(9Z)) + 1,2-Diacyl-sn-glycerol(18:1(9Z)/16:1(9Z))  (chloroplast)
   Genes: G_312047

3. Galactolipid acylhydrolase (DGDG)(18:1(9Z)/16:1(9Z))
   Digalactosyl-diacylglycerol(18:1(9Z)/16:1(9Z)) + 2 H2O => (9Z)-octadecenoic acid (C18:1) + 2 H+ + 3-(6-O-alpha-D-galactosyl-beta-D-Galactosyl)-sn-glycerol + (9Z)-hexadecenoate  (chloroplast)
   Genes: G_312027

4. Delta-12 desaturase (18:1(9Z)/16:2(9Z,12Z))(MGDG sn-2)
   1,2-Diacyl-3-O-galactosyl-sn-glycerol(18:1(9Z)/16:1(9Z)) + 2 H+ + 2 Ferredoxin (reduced) [2Fe-2S] + Oxygen => 1,2-Diacyl-3-O-galactosyl-sn-glycerol(18:1(9Z)/16:2(9Z,12Z)) + 2 H2O + 2 Ferredoxin (oxidized) [2Fe-2S]  (chloroplast)
   Genes: G_300552

5. Galactolipid galactosyltransferase(18:1(9Z)/16:2(9Z,12Z))
   1,2-Diacyl-3-O-galactosyl-sn-glycerol(18:1(9Z)/16:2(9Z,12Z)) + 1,2-Diacyl-3-O-galactosyl-sn-glycerol(20:5(5Z,8Z,11Z,14Z,17Z)/16:2(9Z,12Z)) => Digalactosyl-diacylglycerol(18:1(9Z)/16:2(9Z,12Z)) + 1,2-Diacyl-sn-glycerol(20:5(5Z,8Z,11Z,14Z,17Z)/16:2(9Z,12Z))  (chloroplast)
   Genes: G_312047

6. Monogalactosyldiacylglycerol synthase(20:5(5Z,8Z,11Z,14Z,17Z)/16:2(9Z,12Z))
   UDP-alpha-D-galactose + 1,2-Diacyl-sn-glycerol(20:5(5Z,8Z,11Z,14Z,17Z)/16:2(9Z,12Z)) => H+ + UDP + 1,2-Diacyl-3-O-galactosyl-sn-glycerol(20:5(5Z,8Z,11Z,14Z,17Z)/16:2(9Z,12Z))  (chloroplast)
   Genes: (G_304454 or G_301435) or G_309038

7. Galactolipid galactosyltransferase(20:5(5Z,8Z,11Z,14Z,17Z)/16:2(9Z,12Z))
   1,2-Diacyl-3-O-galactosyl-sn-glycerol(18:1(9Z)/16:2(9Z,12Z)) + 1,2-Diacyl-3-O-galactosyl-sn-glycerol(20:5(5Z,8Z,11Z,14Z,17Z)/16:2(9Z,12Z)) => Digalactosyl-diacylglycerol(20:5(5Z,8Z,11Z,14Z,17Z)/16:2(9Z,12Z)) + 1,2-Diacyl-sn-glycerol(18:1(9Z)/16:2(9Z,12Z))  (chloroplast)
   Genes: G_312047

8. Monogalactosyldiacylglycerol synthase(18:1(9Z)/16:2(9Z,12Z))
   UDP-alpha-D-galactose + 1,2-Diacyl-sn-glycerol(18:1(9Z)/16:2(9Z,12Z)) => 1,2-Diacyl-3-O-galactosyl-sn-glycerol(18:1(9Z)/16:2(9Z,12Z)) + H+ + UDP  (chloroplast)
   Genes: (G_304454 or G_301435) or G_309038

9. Galactolipid galactosyltransferase(18:1(9Z)/16:2(9Z,12Z))
   1,2-Diacyl-3-O-galactosyl-sn-glycerol(16:1(9Z)/16:1(9Z)) + 1,2-Diacyl-3-O-galactosyl-sn-glycerol(18:1(9Z)/16:2(9Z,12Z)) => 1,2-Diacyl-sn-glycerol(16:1(9Z)/16:1(9Z)) + Digalactosyl-diacylglycerol(18:1(9Z)/16:2(9Z,12Z))  (chloroplast)
   Genes: G_312047

10. Monogalactosyldiacylglycerol synthase(16:1(9Z)/16:1(9Z))
   1,2-Diacyl-sn-glycerol(16:1(9Z)/16:1(9Z)) + UDP-alpha-D-galactose => 1,2-Diacyl-3-O-galactosyl-sn-glycerol(16:1(9Z)/16:1(9Z)) + H+ + UDP  (chloroplast)
   Genes: (G_304454 or G_301435) or G_309038

11. Galactolipid galactosyltransferase(16:1(9Z)/16:1(9Z))
   1,2-Diacyl-3-O-galactosyl-sn-glycerol(16:1(9Z)/16:1(9Z)) + 1,2-Diacyl-3-O-galactosyl-sn-glycerol(14:0/16:0) => Digalactosyl-diacylglycerol(16:1(9Z)/16:1(9Z)) + 1,2-Diacyl-sn-glycerol(14:0/16:0)  (chloroplast)
   Genes: G_312047

12. Monogalactosyldiacylglycerol synthase(14:0/16:0)
   1,2-Diacyl-sn-glycerol(14:0/16:0) + UDP-alpha-D-galactose => H+ + UDP + 1,2-Diacyl-3-O-galactosyl-sn-glycerol(14:0/16:0)  (chloroplast)
   Genes: (G_304454 or G_301435) or G_309038

13. Galactolipid galactosyltransferase(20:5(5Z,8Z,11Z,14Z,17Z)/16:0)
   1,2-Diacyl-3-O-galactosyl-sn-glycerol(14:0/16:0) + 1,2-Diacyl-3-O-galactosyl-sn-glycerol(20:5(5Z,8Z,11Z,14Z,17Z)/16:0) => Digalactosyl-diacylglycerol(20:5(5Z,8Z,11Z,14Z,17Z)/16:0) + 1,2-Diacyl-sn-glycerol(14:0/16:0)  (chloroplast)
   Genes: G_312047

14. Galactolipid acylhydrolase (DGDG)(20:5(5Z,8Z,11Z,14Z,17Z)/16:0)
   2 H2O + Digalactosyl-diacylglycerol(20:5(5Z,8Z,11Z,14Z,17Z)/16:0) => (5Z,8Z,11Z,14Z,17Z)-eicosapentaenoic acid + Hexadecanoate (C16:0) + 2 H+ + 3-(6-O-alpha-D-galactosyl-beta-D-Galactosyl)-sn-glycerol  (chloroplast)
   Genes: G_312027

15. Galactolipid galactosyltransferase(20:5(5Z,8Z,11Z,14Z,17Z)/16:2(9Z,12Z))
   1,2-Diacyl-3-O-galactosyl-sn-glycerol(20:5(5Z,8Z,11Z,14Z,17Z)/16:2(9Z,12Z)) + 1,2-Diacyl-3-O-galactosyl-sn-glycerol(14:0/16:0) => Digalactosyl-diacylglycerol(20:5(5Z,8Z,11Z,14Z,17Z)/16:2(9Z,12Z)) + 1,2-Diacyl-sn-glycerol(14:0/16:0)  (chloroplast)
   Genes: G_312047

16. Galactolipid acylhydrolase (DGDG)(20:5(5Z,8Z,11Z,14Z,17Z)/16:2(9Z,12Z))
   Digalactosyl-diacylglycerol(20:5(5Z,8Z,11Z,14Z,17Z)/16:2(9Z,12Z)) + 2 H2O => (5Z,8Z,11Z,14Z,17Z)-eicosapentaenoic acid + 2 H+ + (9Z,12Z)-hexadecadienoate (C16:2) + 3-(6-O-alpha-D-galactosyl-beta-D-Galactosyl)-sn-glycerol  (chloroplast)
   Genes: G_312027

17. Galactolipid galactosyltransferase(20:5(5Z,8Z,11Z,14Z,17Z)/16:1(9Z))
   1,2-Diacyl-3-O-galactosyl-sn-glycerol(20:5(5Z,8Z,11Z,14Z,17Z)/16:1(9Z)) + 1,2-Diacyl-3-O-galactosyl-sn-glycerol(14:0/16:0) => Digalactosyl-diacylglycerol(20:5(5Z,8Z,11Z,14Z,17Z)/16:1(9Z)) + 1,2-Diacyl-sn-glycerol(14:0/16:0)  (chloroplast)
   Genes: G_312047

18. Galactolipid acylhydrolase (DGDG)(20:5(5Z,8Z,11Z,14Z,17Z)/16:1(9Z))
   Digalactosyl-diacylglycerol(20:5(5Z,8Z,11Z,14Z,17Z)/16:1(9Z)) + 2 H2O => (5Z,8Z,11Z,14Z,17Z)-eicosapentaenoic acid + 2 H+ + 3-(6-O-alpha-D-galactosyl-beta-D-Galactosyl)-sn-glycerol + (9Z)-hexadecenoate  (chloroplast)
   Genes: G_312027

19. Galactolipid galactosyltransferase(16:1(9Z)/16:0)
   1,2-Diacyl-3-O-galactosyl-sn-glycerol(16:1(9Z)/16:0) + 1,2-Diacyl-3-O-galactosyl-sn-glycerol(14:0/16:0) => Digalactosyl-diacylglycerol(16:1(9Z)/16:0) + 1,2-Diacyl-sn-glycerol(14:0/16:0)  (chloroplast)
   Genes: G_312047

20. Galactolipid acylhydrolase (DGDG)(16:1(9Z)/16:0)
   2 H2O + Digalactosyl-diacylglycerol(16:1(9Z)/16:0) => Hexadecanoate (C16:0) + 2 H+ + 3-(6-O-alpha-D-galactosyl-beta-D-Galactosyl)-sn-glycerol + (9Z)-hexadecenoate  (chloroplast)
   Genes: G_312027

21. Galactolipid acylhydrolase (MGDG)(14:0/16:0)
   2 H2O + 1,2-Diacyl-3-O-galactosyl-sn-glycerol(14:0/16:0) => 3-beta-D-Galactosyl-sn-glycerol + Tetradecanoate (C14:0) + Hexadecanoate (C16:0) + 2 H+  (chloroplast)
   Genes: G_312027

22. Galactolipid galactosyltransferase(18:1(9Z)/16:1(9Z))
   1,2-Diacyl-3-O-galactosyl-sn-glycerol(18:1(9Z)/16:1(9Z)) + 1,2-Diacyl-3-O-galactosyl-sn-glycerol(14:0/16:0) => Digalactosyl-diacylglycerol(18:1(9Z)/16:1(9Z)) + 1,2-Diacyl-sn-glycerol(14:0/16:0)  (chloroplast)
   Genes: G_312047

23. Galactolipid galactosyltransferase(18:1(9Z)/16:2(9Z,12Z))
   1,2-Diacyl-3-O-galactosyl-sn-glycerol(18:1(9Z)/16:2(9Z,12Z)) + 1,2-Diacyl-3-O-galactosyl-sn-glycerol(14:0/16:0) => Digalactosyl-diacylglycerol(18:1(9Z)/16:2(9Z,12Z)) + 1,2-Diacyl-sn-glycerol(14:0/16:0)  (chloroplast)
   Genes: G_312047

24. Galactolipid acylhydrolase (DGDG)(18:1(9Z)/16:2(9Z,12Z))
   Digalactosyl-diacylglycerol(18:1(9Z)/16:2(9Z,12Z)) + 2 H2O => (9Z)-octadecenoic acid (C18:1) + 2 H+ + (9Z,12Z)-hexadecadienoate (C16:2) + 3-(6-O-alpha-D-galactosyl-beta-D-Galactosyl)-sn-glycerol  (chloroplast)
   Genes: G_312027

25. Galactolipid galactosyltransferase(18:1(9Z)/16:3(6Z,9Z,12Z))
   1,2-Diacyl-3-O-galactosyl-sn-glycerol(18:1(9Z)/16:3(6Z,9Z,12Z)) + 1,2-Diacyl-3-O-galactosyl-sn-glycerol(14:0/16:0) => 1,2-Diacyl-sn-glycerol(14:0/16:0) + Digalactosyl-diacylglycerol(18:1(9Z)/16:3(6Z,9Z,12Z))  (chloroplast)
   Genes: G_312047

26. Galactolipid acylhydrolase (DGDG)(18:1(9Z)/16:3(6Z,9Z,12Z))
   2 H2O + Digalactosyl-diacylglycerol(18:1(9Z)/16:3(6Z,9Z,12Z)) => (9Z)-octadecenoic acid (C18:1) + 2 H+ + (6Z,9Z,12Z)-hexadecatrienoate (C16:3) + 3-(6-O-alpha-D-galactosyl-beta-D-Galactosyl)-sn-glycerol  (chloroplast)
   Genes: G_312027

27. Galactolipid galactosyltransferase(20:5(5Z,8Z,11Z,14Z,17Z)/16:3(6Z,9Z,12Z))
   1,2-Diacyl-3-O-galactosyl-sn-glycerol(20:5(5Z,8Z,11Z,14Z,17Z)/16:3(6Z,9Z,12Z)) + 1,2-Diacyl-3-O-galactosyl-sn-glycerol(14:0/16:0) => 1,2-Diacyl-sn-glycerol(14:0/16:0) + Digalactosyl-diacylglycerol(20:5(5Z,8Z,11Z,14Z,17Z)/16:3(6Z,9Z,12Z))  (chloroplast)
   Genes: G_312047

28. Galactolipid acylhydrolase (DGDG)(20:5(5Z,8Z,11Z,14Z,17Z)/16:3(6Z,9Z,12Z))
   2 H2O + Digalactosyl-diacylglycerol(20:5(5Z,8Z,11Z,14Z,17Z)/16:3(6Z,9Z,12Z)) => (5Z,8Z,11Z,14Z,17Z)-eicosapentaenoic acid + 2 H+ + (6Z,9Z,12Z)-hexadecatrienoate (C16:3) + 3-(6-O-alpha-D-galactosyl-beta-D-Galactosyl)-sn-glycerol  (chloroplast)
   Genes: G_312027

29. Galactolipid acylhydrolase (DGDG)(16:1(9Z)/16:1(9Z))
   Digalactosyl-diacylglycerol(16:1(9Z)/16:1(9Z)) + 2 H2O => 2 H+ + 3-(6-O-alpha-D-galactosyl-beta-D-Galactosyl)-sn-glycerol + 2 (9Z)-hexadecenoate  (chloroplast)
   Genes: G_312027

30. Galactolipid galactosyltransferase(16:1(9Z)/16:1(9Z))
   1,2-Diacyl-3-O-galactosyl-sn-glycerol(16:1(9Z)/16:1(9Z)) + 1,2-Diacyl-3-O-galactosyl-sn-glycerol(14:0/16:2(9Z,12Z)) => Digalactosyl-diacylglycerol(16:1(9Z)/16:1(9Z)) + 1,2-Diacyl-sn-glycerol(14:0/16:2(9Z,12Z))  (chloroplast)
   Genes: G_312047

31. Monogalactosyldiacylglycerol synthase(14:0/16:2(9Z,12Z))
   1,2-Diacyl-sn-glycerol(14:0/16:2(9Z,12Z)) + UDP-alpha-D-galactose => 1,2-Diacyl-3-O-galactosyl-sn-glycerol(14:0/16:2(9Z,12Z)) + H+ + UDP  (chloroplast)
   Genes: (G_304454 or G_301435) or G_309038

32. Galactolipid galactosyltransferase(16:1(9Z)/16:0)
   1,2-Diacyl-3-O-galactosyl-sn-glycerol(14:0/16:2(9Z,12Z)) + 1,2-Diacyl-3-O-galactosyl-sn-glycerol(16:1(9Z)/16:0) => 1,2-Diacyl-sn-glycerol(14:0/16:2(9Z,12Z)) + Digalactosyl-diacylglycerol(16:1(9Z)/16:0)  (chloroplast)
   Genes: G_312047

33. Galactolipid galactosyltransferase(20:5(5Z,8Z,11Z,14Z,17Z)/16:0)
   1,2-Diacyl-3-O-galactosyl-sn-glycerol(14:0/16:2(9Z,12Z)) + 1,2-Diacyl-3-O-galactosyl-sn-glycerol(20:5(5Z,8Z,11Z,14Z,17Z)/16:0) => 1,2-Diacyl-sn-glycerol(14:0/16:2(9Z,12Z)) + Digalactosyl-diacylglycerol(20:5(5Z,8Z,11Z,14Z,17Z)/16:0)  (chloroplast)
   Genes: G_312047

34. Delta-6` desaturase (14:0/16:3(6Z,9Z,12Z))(MGDG sn-2)
   1,2-Diacyl-3-O-galactosyl-sn-glycerol(14:0/16:2(9Z,12Z)) + 2 H+ + 2 Ferredoxin (reduced) [2Fe-2S] + Oxygen => 1,2-Diacyl-3-O-galactosyl-sn-glycerol(14:0/16:3(6Z,9Z,12Z)) + 2 H2O + 2 Ferredoxin (oxidized) [2Fe-2S]  (chloroplast)
   Genes: G_305685

35. Galactolipid galactosyltransferase(18:1(9Z)/16:3(6Z,9Z,12Z))
   1,2-Diacyl-3-O-galactosyl-sn-glycerol(14:0/16:3(6Z,9Z,12Z)) + 1,2-Diacyl-3-O-galactosyl-sn-glycerol(18:1(9Z)/16:3(6Z,9Z,12Z)) => 1,2-Diacyl-sn-glycerol(14:0/16:3(6Z,9Z,12Z)) + Digalactosyl-diacylglycerol(18:1(9Z)/16:3(6Z,9Z,12Z))  (chloroplast)
   Genes: G_312047

36. Monogalactosyldiacylglycerol synthase(14:0/16:3(6Z,9Z,12Z))
   1,2-Diacyl-sn-glycerol(14:0/16:3(6Z,9Z,12Z)) + UDP-alpha-D-galactose => 1,2-Diacyl-3-O-galactosyl-sn-glycerol(14:0/16:3(6Z,9Z,12Z)) + H+ + UDP  (chloroplast)
   Genes: (G_304454 or G_301435) or G_309038

37. Galactolipid galactosyltransferase(20:5(5Z,8Z,11Z,14Z,17Z)/16:0)
   1,2-Diacyl-3-O-galactosyl-sn-glycerol(14:0/16:3(6Z,9Z,12Z)) + 1,2-Diacyl-3-O-galactosyl-sn-glycerol(20:5(5Z,8Z,11Z,14Z,17Z)/16:0) => 1,2-Diacyl-sn-glycerol(14:0/16:3(6Z,9Z,12Z)) + Digalactosyl-diacylglycerol(20:5(5Z,8Z,11Z,14Z,17Z)/16:0)  (chloroplast)
   Genes: G_312047

38. Galactolipid galactosyltransferase(18:1(9Z)/16:1(9Z))
   1,2-Diacyl-3-O-galactosyl-sn-glycerol(18:1(9Z)/16:1(9Z)) + 1,2-Diacyl-3-O-galactosyl-sn-glycerol(14:0/16:3(6Z,9Z,12Z)) => Digalactosyl-diacylglycerol(18:1(9Z)/16:1(9Z)) + 1,2-Diacyl-sn-glycerol(14:0/16:3(6Z,9Z,12Z))  (chloroplast)
   Genes: G_312047

39. Galactolipid galactosyltransferase(20:5(5Z,8Z,11Z,14Z,17Z)/16:2(9Z,12Z))
   1,2-Diacyl-3-O-galactosyl-sn-glycerol(14:0/16:3(6Z,9Z,12Z)) + 1,2-Diacyl-3-O-galactosyl-sn-glycerol(20:5(5Z,8Z,11Z,14Z,17Z)/16:2(9Z,12Z)) => Digalactosyl-diacylglycerol(20:5(5Z,8Z,11Z,14Z,17Z)/16:2(9Z,12Z)) + 1,2-Diacyl-sn-glycerol(14:0/16:3(6Z,9Z,12Z))  (chloroplast)
   Genes: G_312047

40. Galactolipid galactosyltransferase(16:1(9Z)/16:0)
   1,2-Diacyl-3-O-galactosyl-sn-glycerol(14:0/16:3(6Z,9Z,12Z)) + 1,2-Diacyl-3-O-galactosyl-sn-glycerol(16:1(9Z)/16:0) => 1,2-Diacyl-sn-glycerol(14:0/16:3(6Z,9Z,12Z)) + Digalactosyl-diacylglycerol(16:1(9Z)/16:0)  (chloroplast)
   Genes: G_312047

41. Galactolipid galactosyltransferase(16:1(9Z)/16:1(9Z))
   1,2-Diacyl-3-O-galactosyl-sn-glycerol(16:1(9Z)/16:1(9Z)) + 1,2-Diacyl-3-O-galactosyl-sn-glycerol(14:0/16:3(6Z,9Z,12Z)) => Digalactosyl-diacylglycerol(16:1(9Z)/16:1(9Z)) + 1,2-Diacyl-sn-glycerol(14:0/16:3(6Z,9Z,12Z))  (chloroplast)
   Genes: G_312047

42. Galactolipid acylhydrolase (MGDG)(14:0/16:3(6Z,9Z,12Z))
   1,2-Diacyl-3-O-galactosyl-sn-glycerol(14:0/16:3(6Z,9Z,12Z)) + 2 H2O => 3-beta-D-Galactosyl-sn-glycerol + Tetradecanoate (C14:0) + 2 H+ + (6Z,9Z,12Z)-hexadecatrienoate (C16:3)  (chloroplast)
   Genes: G_312027

43. Galactolipid galactosyltransferase(20:5(5Z,8Z,11Z,14Z,17Z)/16:3(6Z,9Z,12Z))
   1,2-Diacyl-3-O-galactosyl-sn-glycerol(14:0/16:3(6Z,9Z,12Z)) + 1,2-Diacyl-3-O-galactosyl-sn-glycerol(20:5(5Z,8Z,11Z,14Z,17Z)/16:3(6Z,9Z,12Z)) => 1,2-Diacyl-sn-glycerol(14:0/16:3(6Z,9Z,12Z)) + Digalactosyl-diacylglycerol(20:5(5Z,8Z,11Z,14Z,17Z)/16:3(6Z,9Z,12Z))  (chloroplast)
   Genes: G_312047

44. Galactolipid galactosyltransferase(18:1(9Z)/16:2(9Z,12Z))
   1,2-Diacyl-3-O-galactosyl-sn-glycerol(18:1(9Z)/16:2(9Z,12Z)) + 1,2-Diacyl-3-O-galactosyl-sn-glycerol(14:0/16:3(6Z,9Z,12Z)) => Digalactosyl-diacylglycerol(18:1(9Z)/16:2(9Z,12Z)) + 1,2-Diacyl-sn-glycerol(14:0/16:3(6Z,9Z,12Z))  (chloroplast)
   Genes: G_312047

45. Galactolipid galactosyltransferase(20:5(5Z,8Z,11Z,14Z,17Z)/16:1(9Z))
   1,2-Diacyl-3-O-galactosyl-sn-glycerol(20:5(5Z,8Z,11Z,14Z,17Z)/16:1(9Z)) + 1,2-Diacyl-3-O-galactosyl-sn-glycerol(14:0/16:3(6Z,9Z,12Z)) => Digalactosyl-diacylglycerol(20:5(5Z,8Z,11Z,14Z,17Z)/16:1(9Z)) + 1,2-Diacyl-sn-glycerol(14:0/16:3(6Z,9Z,12Z))  (chloroplast)
   Genes: G_312047

46. Galactolipid galactosyltransferase(20:5(5Z,8Z,11Z,14Z,17Z)/16:3(6Z,9Z,12Z))
   1,2-Diacyl-3-O-galactosyl-sn-glycerol(14:0/16:2(9Z,12Z)) + 1,2-Diacyl-3-O-galactosyl-sn-glycerol(20:5(5Z,8Z,11Z,14Z,17Z)/16:3(6Z,9Z,12Z)) => 1,2-Diacyl-sn-glycerol(14:0/16:2(9Z,12Z)) + Digalactosyl-diacylglycerol(20:5(5Z,8Z,11Z,14Z,17Z)/16:3(6Z,9Z,12Z))  (chloroplast)
   Genes: G_312047

47. Galactolipid galactosyltransferase(20:5(5Z,8Z,11Z,14Z,17Z)/16:1(9Z))
   1,2-Diacyl-3-O-galactosyl-sn-glycerol(14:0/16:2(9Z,12Z)) + 1,2-Diacyl-3-O-galactosyl-sn-glycerol(20:5(5Z,8Z,11Z,14Z,17Z)/16:1(9Z)) => Digalactosyl-diacylglycerol(20:5(5Z,8Z,11Z,14Z,17Z)/16:1(9Z)) + 1,2-Diacyl-sn-glycerol(14:0/16:2(9Z,12Z))  (chloroplast)
   Genes: G_312047

48. Galactolipid galactosyltransferase(18:1(9Z)/16:2(9Z,12Z))
   1,2-Diacyl-3-O-galactosyl-sn-glycerol(18:1(9Z)/16:2(9Z,12Z)) + 1,2-Diacyl-3-O-galactosyl-sn-glycerol(14:0/16:2(9Z,12Z)) => 1,2-Diacyl-sn-glycerol(14:0/16:2(9Z,12Z)) + Digalactosyl-diacylglycerol(18:1(9Z)/16:2(9Z,12Z))  (chloroplast)
   Genes: G_312047

49. Galactolipid galactosyltransferase(18:1(9Z)/16:1(9Z))
   1,2-Diacyl-3-O-galactosyl-sn-glycerol(18:1(9Z)/16:1(9Z)) + 1,2-Diacyl-3-O-galactosyl-sn-glycerol(14:0/16:2(9Z,12Z)) => Digalactosyl-diacylglycerol(18:1(9Z)/16:1(9Z)) + 1,2-Diacyl-sn-glycerol(14:0/16:2(9Z,12Z))  (chloroplast)
   Genes: G_312047

50. Galactolipid acylhydrolase (MGDG)(14:0/16:2(9Z,12Z))
   1,2-Diacyl-3-O-galactosyl-sn-glycerol(14:0/16:2(9Z,12Z)) + 2 H2O => 3-beta-D-Galactosyl-sn-glycerol + Tetradecanoate (C14:0) + 2 H+ + (9Z,12Z)-hexadecadienoate (C16:2)  (chloroplast)
   Genes: G_312027

51. Galactolipid galactosyltransferase(20:5(5Z,8Z,11Z,14Z,17Z)/16:2(9Z,12Z))
   1,2-Diacyl-3-O-galactosyl-sn-glycerol(14:0/16:2(9Z,12Z)) + 1,2-Diacyl-3-O-galactosyl-sn-glycerol(20:5(5Z,8Z,11Z,14Z,17Z)/16:2(9Z,12Z)) => 1,2-Diacyl-sn-glycerol(14:0/16:2(9Z,12Z)) + Digalactosyl-diacylglycerol(20:5(5Z,8Z,11Z,14Z,17Z)/16:2(9Z,12Z))  (chloroplast)
   Genes: G_312047

52. Galactolipid galactosyltransferase(18:1(9Z)/16:3(6Z,9Z,12Z))
   1,2-Diacyl-3-O-galactosyl-sn-glycerol(14:0/16:2(9Z,12Z)) + 1,2-Diacyl-3-O-galactosyl-sn-glycerol(18:1(9Z)/16:3(6Z,9Z,12Z)) => 1,2-Diacyl-sn-glycerol(14:0/16:2(9Z,12Z)) + Digalactosyl-diacylglycerol(18:1(9Z)/16:3(6Z,9Z,12Z))  (chloroplast)
   Genes: G_312047

53. Galactolipid galactosyltransferase(16:1(9Z)/16:1(9Z))
   1,2-Diacyl-3-O-galactosyl-sn-glycerol(16:1(9Z)/16:1(9Z)) + 1,2-Diacyl-3-O-galactosyl-sn-glycerol(20:5(5Z,8Z,11Z,14Z,17Z)/16:1(9Z)) => Digalactosyl-diacylglycerol(16:1(9Z)/16:1(9Z)) + 1,2-Diacyl-sn-glycerol(20:5(5Z,8Z,11Z,14Z,17Z)/16:1(9Z))  (chloroplast)
   Genes: G_312047

54. Monogalactosyldiacylglycerol synthase(20:5(5Z,8Z,11Z,14Z,17Z)/16:1(9Z))
   1,2-Diacyl-sn-glycerol(20:5(5Z,8Z,11Z,14Z,17Z)/16:1(9Z)) + UDP-alpha-D-galactose => 1,2-Diacyl-3-O-galactosyl-sn-glycerol(20:5(5Z,8Z,11Z,14Z,17Z)/16:1(9Z)) + H+ + UDP  (chloroplast)
   Genes: (G_304454 or G_301435) or G_309038

55. UDP-galactose-dependent DGDG synthase(20:5(5Z,8Z,11Z,14Z,17Z)/16:1(9Z))
   1,2-Diacyl-3-O-galactosyl-sn-glycerol(20:5(5Z,8Z,11Z,14Z,17Z)/16:1(9Z)) + UDP-alpha-D-galactose => Digalactosyl-diacylglycerol(20:5(5Z,8Z,11Z,14Z,17Z)/16:1(9Z)) + H+ + UDP  (chloroplast)
   Genes: G_303718

56. Galactolipid galactosyltransferase(20:5(5Z,8Z,11Z,14Z,17Z)/16:1(9Z))
   1,2-Diacyl-3-O-galactosyl-sn-glycerol(18:1(9Z)/16:2(9Z,12Z)) + 1,2-Diacyl-3-O-galactosyl-sn-glycerol(20:5(5Z,8Z,11Z,14Z,17Z)/16:1(9Z)) => Digalactosyl-diacylglycerol(20:5(5Z,8Z,11Z,14Z,17Z)/16:1(9Z)) + 1,2-Diacyl-sn-glycerol(18:1(9Z)/16:2(9Z,12Z))  (chloroplast)
   Genes: G_312047

57. Galactolipid galactosyltransferase(20:5(5Z,8Z,11Z,14Z,17Z)/16:1(9Z))
   1,2-Diacyl-3-O-galactosyl-sn-glycerol(20:5(5Z,8Z,11Z,14Z,17Z)/16:1(9Z)) + 1,2-Diacyl-3-O-galactosyl-sn-glycerol(14:0/16:1(9Z)) => 1,2-Diacyl-sn-glycerol(14:0/16:1(9Z)) + Digalactosyl-diacylglycerol(20:5(5Z,8Z,11Z,14Z,17Z)/16:1(9Z))  (chloroplast)
   Genes: G_312047

58. Monogalactosyldiacylglycerol synthase(14:0/16:1(9Z))
   1,2-Diacyl-sn-glycerol(14:0/16:1(9Z)) + UDP-alpha-D-galactose => H+ + UDP + 1,2-Diacyl-3-O-galactosyl-sn-glycerol(14:0/16:1(9Z))  (chloroplast)
   Genes: (G_304454 or G_301435) or G_309038

59. Galactolipid galactosyltransferase(20:5(5Z,8Z,11Z,14Z,17Z)/16:2(9Z,12Z))
   1,2-Diacyl-3-O-galactosyl-sn-glycerol(20:5(5Z,8Z,11Z,14Z,17Z)/16:2(9Z,12Z)) + 1,2-Diacyl-3-O-galactosyl-sn-glycerol(14:0/16:1(9Z)) => 1,2-Diacyl-sn-glycerol(14:0/16:1(9Z)) + Digalactosyl-diacylglycerol(20:5(5Z,8Z,11Z,14Z,17Z)/16:2(9Z,12Z))  (chloroplast)
   Genes: G_312047

60. Delta-12 desaturase (14:0/16:2(9Z,12Z))(MGDG sn-2)
   2 H+ + 2 Ferredoxin (reduced) [2Fe-2S] + 1,2-Diacyl-3-O-galactosyl-sn-glycerol(14:0/16:1(9Z)) + Oxygen => 1,2-Diacyl-3-O-galactosyl-sn-glycerol(14:0/16:2(9Z,12Z)) + 2 H2O + 2 Ferredoxin (oxidized) [2Fe-2S]  (chloroplast)
   Genes: G_300552

61. Galactolipid acylhydrolase (MGDG)(14:0/16:1(9Z))
   2 H2O + 1,2-Diacyl-3-O-galactosyl-sn-glycerol(14:0/16:1(9Z)) => 3-beta-D-Galactosyl-sn-glycerol + Tetradecanoate (C14:0) + 2 H+ + (9Z)-hexadecenoate  (chloroplast)
   Genes: G_312027

62. Galactolipid galactosyltransferase(18:1(9Z)/16:3(6Z,9Z,12Z))
   1,2-Diacyl-3-O-galactosyl-sn-glycerol(18:1(9Z)/16:3(6Z,9Z,12Z)) + 1,2-Diacyl-3-O-galactosyl-sn-glycerol(14:0/16:1(9Z)) => 1,2-Diacyl-sn-glycerol(14:0/16:1(9Z)) + Digalactosyl-diacylglycerol(18:1(9Z)/16:3(6Z,9Z,12Z))  (chloroplast)
   Genes: G_312047

63. Galactolipid galactosyltransferase(18:1(9Z)/16:1(9Z))
   1,2-Diacyl-3-O-galactosyl-sn-glycerol(18:1(9Z)/16:1(9Z)) + 1,2-Diacyl-3-O-galactosyl-sn-glycerol(14:0/16:1(9Z)) => 1,2-Diacyl-sn-glycerol(14:0/16:1(9Z)) + Digalactosyl-diacylglycerol(18:1(9Z)/16:1(9Z))  (chloroplast)
   Genes: G_312047

64. Galactolipid galactosyltransferase(16:1(9Z)/16:0)
   1,2-Diacyl-3-O-galactosyl-sn-glycerol(16:1(9Z)/16:0) + 1,2-Diacyl-3-O-galactosyl-sn-glycerol(14:0/16:1(9Z)) => 1,2-Diacyl-sn-glycerol(14:0/16:1(9Z)) + Digalactosyl-diacylglycerol(16:1(9Z)/16:0)  (chloroplast)
   Genes: G_312047

65. Galactolipid galactosyltransferase(20:5(5Z,8Z,11Z,14Z,17Z)/16:3(6Z,9Z,12Z))
   1,2-Diacyl-3-O-galactosyl-sn-glycerol(20:5(5Z,8Z,11Z,14Z,17Z)/16:3(6Z,9Z,12Z)) + 1,2-Diacyl-3-O-galactosyl-sn-glycerol(14:0/16:1(9Z)) => 1,2-Diacyl-sn-glycerol(14:0/16:1(9Z)) + Digalactosyl-diacylglycerol(20:5(5Z,8Z,11Z,14Z,17Z)/16:3(6Z,9Z,12Z))  (chloroplast)
   Genes: G_312047

66. Galactolipid galactosyltransferase(18:1(9Z)/16:2(9Z,12Z))
   1,2-Diacyl-3-O-galactosyl-sn-glycerol(18:1(9Z)/16:2(9Z,12Z)) + 1,2-Diacyl-3-O-galactosyl-sn-glycerol(14:0/16:1(9Z)) => 1,2-Diacyl-sn-glycerol(14:0/16:1(9Z)) + Digalactosyl-diacylglycerol(18:1(9Z)/16:2(9Z,12Z))  (chloroplast)
   Genes: G_312047

67. Galactolipid galactosyltransferase(20:5(5Z,8Z,11Z,14Z,17Z)/16:0)
   1,2-Diacyl-3-O-galactosyl-sn-glycerol(14:0/16:1(9Z)) + 1,2-Diacyl-3-O-galactosyl-sn-glycerol(20:5(5Z,8Z,11Z,14Z,17Z)/16:0) => 1,2-Diacyl-sn-glycerol(14:0/16:1(9Z)) + Digalactosyl-diacylglycerol(20:5(5Z,8Z,11Z,14Z,17Z)/16:0)  (chloroplast)
   Genes: G_312047

68. Galactolipid galactosyltransferase(16:1(9Z)/16:1(9Z))
   1,2-Diacyl-3-O-galactosyl-sn-glycerol(16:1(9Z)/16:1(9Z)) + 1,2-Diacyl-3-O-galactosyl-sn-glycerol(14:0/16:1(9Z)) => 1,2-Diacyl-sn-glycerol(14:0/16:1(9Z)) + Digalactosyl-diacylglycerol(16:1(9Z)/16:1(9Z))  (chloroplast)
   Genes: G_312047

69. Galactolipid galactosyltransferase(16:1(9Z)/16:0)
   1,2-Diacyl-3-O-galactosyl-sn-glycerol(20:5(5Z,8Z,11Z,14Z,17Z)/16:1(9Z)) + 1,2-Diacyl-3-O-galactosyl-sn-glycerol(16:1(9Z)/16:0) => 1,2-Diacyl-sn-glycerol(20:5(5Z,8Z,11Z,14Z,17Z)/16:1(9Z)) + Digalactosyl-diacylglycerol(16:1(9Z)/16:0)  (chloroplast)
   Genes: G_312047

70. Galactolipid galactosyltransferase(20:5(5Z,8Z,11Z,14Z,17Z)/16:1(9Z))
   1,2-Diacyl-3-O-galactosyl-sn-glycerol(20:5(5Z,8Z,11Z,14Z,17Z)/16:1(9Z)) + 1,2-Diacyl-3-O-galactosyl-sn-glycerol(16:1(9Z)/16:0) => Digalactosyl-diacylglycerol(20:5(5Z,8Z,11Z,14Z,17Z)/16:1(9Z)) + 1,2-Diacyl-sn-glycerol(16:1(9Z)/16:0)  (chloroplast)
   Genes: G_312047

71. Monogalactosyldiacylglycerol synthase(16:1(9Z)/16:0)
   UDP-alpha-D-galactose + 1,2-Diacyl-sn-glycerol(16:1(9Z)/16:0) => H+ + UDP + 1,2-Diacyl-3-O-galactosyl-sn-glycerol(16:1(9Z)/16:0)  (chloroplast)
   Genes: (G_304454 or G_301435) or G_309038

72. UDP-galactose-dependent DGDG synthase(16:1(9Z)/16:0)
   1,2-Diacyl-3-O-galactosyl-sn-glycerol(16:1(9Z)/16:0) + UDP-alpha-D-galactose => H+ + Digalactosyl-diacylglycerol(16:1(9Z)/16:0) + UDP  (chloroplast)
   Genes: G_303718

73. Galactolipid galactosyltransferase(18:1(9Z)/16:3(6Z,9Z,12Z))
   1,2-Diacyl-3-O-galactosyl-sn-glycerol(16:1(9Z)/16:0) + 1,2-Diacyl-3-O-galactosyl-sn-glycerol(18:1(9Z)/16:3(6Z,9Z,12Z)) => Digalactosyl-diacylglycerol(18:1(9Z)/16:3(6Z,9Z,12Z)) + 1,2-Diacyl-sn-glycerol(16:1(9Z)/16:0)  (chloroplast)
   Genes: G_312047

74. Galactolipid acylhydrolase (MGDG)(16:1(9Z)/16:0)
   2 H2O + 1,2-Diacyl-3-O-galactosyl-sn-glycerol(16:1(9Z)/16:0) => 3-beta-D-Galactosyl-sn-glycerol + Hexadecanoate (C16:0) + 2 H+ + (9Z)-hexadecenoate  (chloroplast)
   Genes: G_312027

75. Galactolipid galactosyltransferase(20:5(5Z,8Z,11Z,14Z,17Z)/16:2(9Z,12Z))
   1,2-Diacyl-3-O-galactosyl-sn-glycerol(20:5(5Z,8Z,11Z,14Z,17Z)/16:2(9Z,12Z)) + 1,2-Diacyl-3-O-galactosyl-sn-glycerol(16:1(9Z)/16:0) => Digalactosyl-diacylglycerol(20:5(5Z,8Z,11Z,14Z,17Z)/16:2(9Z,12Z)) + 1,2-Diacyl-sn-glycerol(16:1(9Z)/16:0)  (chloroplast)
   Genes: G_312047

76. Galactolipid galactosyltransferase(16:1(9Z)/16:0)
   1,2-Diacyl-3-O-galactosyl-sn-glycerol(16:1(9Z)/16:0) + 1,2-Diacyl-3-O-galactosyl-sn-glycerol(16:1(9Z)/16:2(9Z,12Z)) => 1,2-Diacyl-sn-glycerol(16:1(9Z)/16:2(9Z,12Z)) + Digalactosyl-diacylglycerol(16:1(9Z)/16:0)  (chloroplast)
   Genes: G_312047

77. Monogalactosyldiacylglycerol synthase(16:1(9Z)/16:2(9Z,12Z))
   1,2-Diacyl-sn-glycerol(16:1(9Z)/16:2(9Z,12Z)) + UDP-alpha-D-galactose => H+ + UDP + 1,2-Diacyl-3-O-galactosyl-sn-glycerol(16:1(9Z)/16:2(9Z,12Z))  (chloroplast)
   Genes: (G_304454 or G_301435) or G_309038

78. Galactolipid galactosyltransferase(20:5(5Z,8Z,11Z,14Z,17Z)/16:2(9Z,12Z))
   1,2-Diacyl-3-O-galactosyl-sn-glycerol(20:5(5Z,8Z,11Z,14Z,17Z)/16:2(9Z,12Z)) + 1,2-Diacyl-3-O-galactosyl-sn-glycerol(16:1(9Z)/16:2(9Z,12Z)) => 1,2-Diacyl-sn-glycerol(16:1(9Z)/16:2(9Z,12Z)) + Digalactosyl-diacylglycerol(20:5(5Z,8Z,11Z,14Z,17Z)/16:2(9Z,12Z))  (chloroplast)
   Genes: G_312047

79. Galactolipid galactosyltransferase(20:5(5Z,8Z,11Z,14Z,17Z)/16:0)
   1,2-Diacyl-3-O-galactosyl-sn-glycerol(16:1(9Z)/16:2(9Z,12Z)) + 1,2-Diacyl-3-O-galactosyl-sn-glycerol(20:5(5Z,8Z,11Z,14Z,17Z)/16:0) => 1,2-Diacyl-sn-glycerol(16:1(9Z)/16:2(9Z,12Z)) + Digalactosyl-diacylglycerol(20:5(5Z,8Z,11Z,14Z,17Z)/16:0)  (chloroplast)
   Genes: G_312047

80. Galactolipid galactosyltransferase(18:1(9Z)/16:2(9Z,12Z))
   1,2-Diacyl-3-O-galactosyl-sn-glycerol(18:1(9Z)/16:2(9Z,12Z)) + 1,2-Diacyl-3-O-galactosyl-sn-glycerol(16:1(9Z)/16:2(9Z,12Z)) => 1,2-Diacyl-sn-glycerol(16:1(9Z)/16:2(9Z,12Z)) + Digalactosyl-diacylglycerol(18:1(9Z)/16:2(9Z,12Z))  (chloroplast)
   Genes: G_312047

81. Delta-6` desaturase (16:1(9Z)/16:3(6Z,9Z,12Z))(MGDG sn-2)
   2 H+ + 2 Ferredoxin (reduced) [2Fe-2S] + 1,2-Diacyl-3-O-galactosyl-sn-glycerol(16:1(9Z)/16:2(9Z,12Z)) + Oxygen => 2 H2O + 2 Ferredoxin (oxidized) [2Fe-2S] + 1,2-Diacyl-3-O-galactosyl-sn-glycerol(16:1(9Z)/16:3(6Z,9Z,12Z))  (chloroplast)
   Genes: G_305685

82. Galactolipid galactosyltransferase(18:1(9Z)/16:1(9Z))
   1,2-Diacyl-3-O-galactosyl-sn-glycerol(18:1(9Z)/16:1(9Z)) + 1,2-Diacyl-3-O-galactosyl-sn-glycerol(16:1(9Z)/16:3(6Z,9Z,12Z)) => Digalactosyl-diacylglycerol(18:1(9Z)/16:1(9Z)) + 1,2-Diacyl-sn-glycerol(16:1(9Z)/16:3(6Z,9Z,12Z))  (chloroplast)
   Genes: G_312047

83. Monogalactosyldiacylglycerol synthase(16:1(9Z)/16:3(6Z,9Z,12Z))
   UDP-alpha-D-galactose + 1,2-Diacyl-sn-glycerol(16:1(9Z)/16:3(6Z,9Z,12Z)) => H+ + UDP + 1,2-Diacyl-3-O-galactosyl-sn-glycerol(16:1(9Z)/16:3(6Z,9Z,12Z))  (chloroplast)
   Genes: (G_304454 or G_301435) or G_309038

84. Galactolipid galactosyltransferase(20:5(5Z,8Z,11Z,14Z,17Z)/16:2(9Z,12Z))
   1,2-Diacyl-3-O-galactosyl-sn-glycerol(16:1(9Z)/16:3(6Z,9Z,12Z)) + 1,2-Diacyl-3-O-galactosyl-sn-glycerol(20:5(5Z,8Z,11Z,14Z,17Z)/16:2(9Z,12Z)) => Digalactosyl-diacylglycerol(20:5(5Z,8Z,11Z,14Z,17Z)/16:2(9Z,12Z)) + 1,2-Diacyl-sn-glycerol(16:1(9Z)/16:3(6Z,9Z,12Z))  (chloroplast)
   Genes: G_312047

85. Galactolipid galactosyltransferase(18:1(9Z)/16:3(6Z,9Z,12Z))
   1,2-Diacyl-3-O-galactosyl-sn-glycerol(16:1(9Z)/16:3(6Z,9Z,12Z)) + 1,2-Diacyl-3-O-galactosyl-sn-glycerol(18:1(9Z)/16:3(6Z,9Z,12Z)) => Digalactosyl-diacylglycerol(18:1(9Z)/16:3(6Z,9Z,12Z)) + 1,2-Diacyl-sn-glycerol(16:1(9Z)/16:3(6Z,9Z,12Z))  (chloroplast)
   Genes: G_312047

86. Galactolipid acylhydrolase (MGDG)(16:1(9Z)/16:3(6Z,9Z,12Z))
   2 H2O + 1,2-Diacyl-3-O-galactosyl-sn-glycerol(16:1(9Z)/16:3(6Z,9Z,12Z)) => 3-beta-D-Galactosyl-sn-glycerol + 2 H+ + (6Z,9Z,12Z)-hexadecatrienoate (C16:3) + (9Z)-hexadecenoate  (chloroplast)
   Genes: G_312027

87. Galactolipid galactosyltransferase(16:1(9Z)/16:0)
   1,2-Diacyl-3-O-galactosyl-sn-glycerol(16:1(9Z)/16:3(6Z,9Z,12Z)) + 1,2-Diacyl-3-O-galactosyl-sn-glycerol(16:1(9Z)/16:0) => Digalactosyl-diacylglycerol(16:1(9Z)/16:0) + 1,2-Diacyl-sn-glycerol(16:1(9Z)/16:3(6Z,9Z,12Z))  (chloroplast)
   Genes: G_312047

88. Galactolipid galactosyltransferase(20:5(5Z,8Z,11Z,14Z,17Z)/16:1(9Z))
   1,2-Diacyl-3-O-galactosyl-sn-glycerol(20:5(5Z,8Z,11Z,14Z,17Z)/16:1(9Z)) + 1,2-Diacyl-3-O-galactosyl-sn-glycerol(16:1(9Z)/16:3(6Z,9Z,12Z)) => Digalactosyl-diacylglycerol(20:5(5Z,8Z,11Z,14Z,17Z)/16:1(9Z)) + 1,2-Diacyl-sn-glycerol(16:1(9Z)/16:3(6Z,9Z,12Z))  (chloroplast)
   Genes: G_312047

89. Delta-12 desaturase (16:2(9Z,12Z)/16:3(6Z,9Z,12Z))(MGDG sn-1)
   2 H+ + 1,2-Diacyl-3-O-galactosyl-sn-glycerol(16:1(9Z)/16:3(6Z,9Z,12Z)) + 2 Ferredoxin (reduced) [2Fe-2S] + Oxygen => 1,2-Diacyl-3-O-galactosyl-sn-glycerol(16:2(9Z,12Z)/16:3(6Z,9Z,12Z)) + 2 H2O + 2 Ferredoxin (oxidized) [2Fe-2S]  (chloroplast)
   Genes: G_300552

90. Galactolipid acylhydrolase (MGDG)(16:2(9Z,12Z)/16:3(6Z,9Z,12Z))
   1,2-Diacyl-3-O-galactosyl-sn-glycerol(16:2(9Z,12Z)/16:3(6Z,9Z,12Z)) + 2 H2O => 3-beta-D-Galactosyl-sn-glycerol + 2 H+ + (9Z,12Z)-hexadecadienoate (C16:2) + (6Z,9Z,12Z)-hexadecatrienoate (C16:3)  (chloroplast)
   Genes: G_312027

91. Galactolipid galactosyltransferase(20:5(5Z,8Z,11Z,14Z,17Z)/16:3(6Z,9Z,12Z))
   1,2-Diacyl-3-O-galactosyl-sn-glycerol(16:1(9Z)/16:3(6Z,9Z,12Z)) + 1,2-Diacyl-3-O-galactosyl-sn-glycerol(20:5(5Z,8Z,11Z,14Z,17Z)/16:3(6Z,9Z,12Z)) => Digalactosyl-diacylglycerol(20:5(5Z,8Z,11Z,14Z,17Z)/16:3(6Z,9Z,12Z)) + 1,2-Diacyl-sn-glycerol(16:1(9Z)/16:3(6Z,9Z,12Z))  (chloroplast)
   Genes: G_312047

92. Galactolipid galactosyltransferase(20:5(5Z,8Z,11Z,14Z,17Z)/16:0)
   1,2-Diacyl-3-O-galactosyl-sn-glycerol(16:1(9Z)/16:3(6Z,9Z,12Z)) + 1,2-Diacyl-3-O-galactosyl-sn-glycerol(20:5(5Z,8Z,11Z,14Z,17Z)/16:0) => Digalactosyl-diacylglycerol(20:5(5Z,8Z,11Z,14Z,17Z)/16:0) + 1,2-Diacyl-sn-glycerol(16:1(9Z)/16:3(6Z,9Z,12Z))  (chloroplast)
   Genes: G_312047

93. Galactolipid galactosyltransferase(16:1(9Z)/16:1(9Z))
   1,2-Diacyl-3-O-galactosyl-sn-glycerol(16:1(9Z)/16:1(9Z)) + 1,2-Diacyl-3-O-galactosyl-sn-glycerol(16:1(9Z)/16:3(6Z,9Z,12Z)) => Digalactosyl-diacylglycerol(16:1(9Z)/16:1(9Z)) + 1,2-Diacyl-sn-glycerol(16:1(9Z)/16:3(6Z,9Z,12Z))  (chloroplast)
   Genes: G_312047

94. Galactolipid galactosyltransferase(18:1(9Z)/16:2(9Z,12Z))
   1,2-Diacyl-3-O-galactosyl-sn-glycerol(18:1(9Z)/16:2(9Z,12Z)) + 1,2-Diacyl-3-O-galactosyl-sn-glycerol(16:1(9Z)/16:3(6Z,9Z,12Z)) => Digalactosyl-diacylglycerol(18:1(9Z)/16:2(9Z,12Z)) + 1,2-Diacyl-sn-glycerol(16:1(9Z)/16:3(6Z,9Z,12Z))  (chloroplast)
   Genes: G_312047

95. Galactolipid galactosyltransferase(16:1(9Z)/16:1(9Z))
   1,2-Diacyl-3-O-galactosyl-sn-glycerol(16:1(9Z)/16:1(9Z)) + 1,2-Diacyl-3-O-galactosyl-sn-glycerol(16:1(9Z)/16:2(9Z,12Z)) => Digalactosyl-diacylglycerol(16:1(9Z)/16:1(9Z)) + 1,2-Diacyl-sn-glycerol(16:1(9Z)/16:2(9Z,12Z))  (chloroplast)
   Genes: G_312047

96. Galactolipid galactosyltransferase(20:5(5Z,8Z,11Z,14Z,17Z)/16:1(9Z))
   1,2-Diacyl-3-O-galactosyl-sn-glycerol(20:5(5Z,8Z,11Z,14Z,17Z)/16:1(9Z)) + 1,2-Diacyl-3-O-galactosyl-sn-glycerol(16:1(9Z)/16:2(9Z,12Z)) => Digalactosyl-diacylglycerol(20:5(5Z,8Z,11Z,14Z,17Z)/16:1(9Z)) + 1,2-Diacyl-sn-glycerol(16:1(9Z)/16:2(9Z,12Z))  (chloroplast)
   Genes: G_312047